One subsystem of SRR9275142.asm1 (Gibbons-Lab/2021_microbiome_course_data), a genome-scale metabolic model of an organism or community that the file does not name: 13 reactions and 13 genes.
The model file names no subsystems; reactions are grouped by the subsystem or pathway that their identifiers have in BiGG, VMH, KEGG or MetaCyc, so a group may be only a fragment of its pathway.

1. Folate reductase, EC 1.5.1.3
   Folate + Nicotinamide adenine dinucleotide phosphate - reduced + H+ -> 7,8-Dihydrofolate + Nicotinamide adenine dinucleotide phosphate  (cytosol)
   Genes: k141_23_18
   Rhea 31103, 31104; KEGG R02236; MetaNetX MNXR97400

2. Formate-tetrahydrofolate ligase, EC 6.3.4.3
   ATP + Formate + 5,6,7,8-Tetrahydrofolate -> 10-Formyltetrahydrofolate + ADP + Phosphate  (cytosol)
   Genes: k141_21_178 or k141_38_139
   Rhea 20221, 20222; KEGG R00943; MetaNetX MNXR99672

3. Methenyltetrahydrofolate cyclohydrolase, EC 1.5.1.15, 3.5.4.9
   H2O + 5,10-Methenyltetrahydrofolate <-> 10-Formyltetrahydrofolate + H+  (cytosol)
   Genes: k141_21_178 or k141_38_139
   Rhea 23700, 23701; KEGG R01655; MetaNetX MNXR101748

4. Glycolaldehyde dehydrogenase, EC 1.2.1.21
   Glycolaldehyde + H2O + Nicotinamide adenine dinucleotide -> Glycolate + 2 H+ + Nicotinamide adenine dinucleotide - reduced  (cytosol)
   Genes: k141_21_48
   Rhea 20001, 20002; KEGG R01333; MetaNetX MNXR100060

5. Glycine Cleavage System, EC 1.4.4.2, 1.8.1.4, 2.1.2.10
   Glycine + Nicotinamide adenine dinucleotide + 5,6,7,8-Tetrahydrofolate -> CO2 + 5,10-Methylenetetrahydrofolate + Nicotinamide adenine dinucleotide - reduced + Ammonium  (cytosol)
   Genes: k141_21_97 or (k141_10_18 and k141_21_97) or (k141_10_18 and k141_34_100)
   Rhea 27758, 27759; KEGG R01221; MetaNetX MNXR100330

6. Methylenetetrahydrofolate dehydrogenase (NADP), EC 1.5.1.5
   5,10-Methylenetetrahydrofolate + Nicotinamide adenine dinucleotide phosphate <-> 5,10-Methenyltetrahydrofolate + Nicotinamide adenine dinucleotide phosphate - reduced  (cytosol)
   Genes: k141_21_178 or k141_38_139
   Rhea 22812, 22813; KEGG R01220; MetaNetX MNXR101749

7. Methenyltetrahydrofolate cyclohydrolase, EC 1.5.1.15, 3.5.4.9
   H2O + 5,10-Methenyltetrahydrofolate -> 10-Formyltetrahydrofolate + H+  (cytosol)
   Genes: k141_21_178
   Rhea 23700, 23701; KEGG R01655; MetaNetX MNXR101748

8. Tetrahydrofolate aminomethyltransferase, EC 2.1.2.10
   H2O + 5,10-Methenyltetrahydrofolate -> 5-Formyltetrahydrofolate + H+  (cytosol)
   Genes: k141_21_138
   Rhea 34767, 34768; KEGG R02300; MetaNetX MNXR99614

9. 5 formethyltetrahydrofolate cyclo ligase, EC 6.3.3.2
   5-Formyltetrahydrofolate + ATP -> ADP + 5,10-Methenyltetrahydrofolate + Phosphate  (cytosol)
   Genes: k141_34_18
   Rhea 10488, 10489; KEGG R02301; MetaNetX MNXR99668

10. Methylenetetrahydrofolate dehydrogenase  NAD, EC 1.5.1.15
   5,10-Methylenetetrahydrofolate + Nicotinamide adenine dinucleotide -> 5,10-Methenyltetrahydrofolate + Nicotinamide adenine dinucleotide - reduced  (cytosol)
   Genes: k141_21_178
   Rhea 22892, 22893; KEGG R01218; MetaNetX MNXR101750

11. 5 10 methylenetetrahydrofolatereductase  NADPH, EC 1.5.1.20
   2 H+ + 5,10-Methylenetetrahydrofolate + Nicotinamide adenine dinucleotide phosphate - reduced -> 5-Methyltetrahydrofolate + Nicotinamide adenine dinucleotide phosphate  (cytosol)
   Genes: k141_36_2
   Rhea 19817, 19818; KEGG R01224; MetaNetX MNXR101752

12. 2-amino-4-hydroxy-6-hydroxymethyldihydropteridine diphosphokinase
   2 Amino 4 hydroxy 6 hydroxymethyl 7 8 dihydropteridine + ATP -> 2 Amino 4 hydroxy 6 hydroxymethyl 7 8 dihydropteridine diphosphate + AMP + H+  (cytosol)
   Genes: k141_23_37 or k141_23_38 or k141_23_39
   MetaNetX MNXR138523

13. Dihydropteroate synthase, EC 2.5.1.15
   2 Amino 4 hydroxy 6 hydroxymethyl 7 8 dihydropteridine diphosphate + 4-Aminobenzoate -> Dihydropteroate + Diphosphate  (cytosol)
   Genes: k141_23_38
   MetaNetX MNXR143108

Genes: k141_23_38, k141_23_18, k141_34_18, k141_21_178, k141_38_139, k141_21_48, k141_21_97, k141_10_18, k141_34_100, k141_23_37, k141_23_39, k141_36_2, k141_21_138

Subsystem: Folate Metabolism